Alternate Carbon Metabolism in Massilioclostridium coli Marseille P2976
Subsystem of EMBL GEMs Massilioclostridium coli Marseille P2976, a genome-scale metabolic model of Massilioclostridium coli Marseille P2976. It holds 65 reactions and 49 genes.
The model file names no subsystems; reactions are grouped by the subsystem or pathway that their identifiers have in BiGG, VMH, KEGG or MetaCyc, so a group may be only a fragment of its pathway.

1. Alcohol dehydrogenase (glycerol), EC 1.1.1.72
   D-Glyceraldehyde + H+ + NADH <=> Glycerol + NAD+  (cytosol)

2. Glycerol dehydrogenase, EC 1.1.1.6
   Glycerol + NAD+ => Dihydroxyacetone + H+ + NADH  (cytosol)
   Genes: WP_069986882.1

3. Glycerol kinase, EC 2.7.1.30
   ATP + Glycerol => ADP + Glycerol 3-phosphate + H+  (cytosol)
   Genes: WP_069988173.1

4. Glycerol-3-phosphate dehydrogenase (NADP), EC 1.1.1.94
   Glycerol 3-phosphate + NADP+ <=> Dihydroxyacetone phosphate + H+ + NADPH  (cytosol)
   Genes: WP_069988375.1

5. Rhamnulose-1-phosphate aldolase, EC 4.1.2.19
   L-Rhamnulose 1-phosphate <=> Dihydroxyacetone phosphate + L-Lactaldehyde  (cytosol)

6. Tagatose-bisphosphate aldolase, EC 4.1.2.40
   D-Tagatose 1,6-biphosphate <=> Dihydroxyacetone phosphate + Glyceraldehyde 3-phosphate  (cytosol)

7. Lactaldehyde dehydrogenase, EC 1.2.1.22
   H2O + L-Lactaldehyde + NAD+ => 2 H+ + L-Lactate + NADH  (cytosol)

8. Glycerol-3-phosphatase, EC 3.1.3.21
   Glycerol 3-phosphate + H2O => Glycerol + Phosphate  (cytosol)
   Genes: WP_069986864.1

9. Alcohol dehydrogenase (butanol), EC 1.1.1, 1.1.1.-
   NAD+ + Butanol <=> Butanal + H+ + NADH  (cytosol)

10. N-acetyl-D-mannosamine kinase, EC 2.7.1.60
   N-Acetyl-D-mannosamine + ATP => N-Acetyl-D-mannosamine 6-phosphate + ADP + H+  (cytosol)
   Genes: WP_069988418.1

11. N-acetylmannosamine 6-phosphate epimerase, EC 5.1.3.9
   N-Acetyl-D-mannosamine 6-phosphate <=> N-Acetyl-D-glucosamine 6-phosphate  (cytosol)

12. L-fucose isomerase, EC 5.3.1.3
   D Arabinose <=> D-Ribulose  (cytosol)
   Genes: WP_069988959.1

13. L-arabinose isomerase, EC 5.3.1.4
   L-Arabinose <=> L-Ribulose  (cytosol)

14. L-ribulokinase (L-ribulose), EC 2.7.1.16
   ATP + L-Ribulose => ADP + H+ + L-Ribulose 5-phosphate  (cytosol)
   Genes: WP_069988119.1

15. L-ribulose-phosphate 4-epimerase, EC 5.1.3.4
   L-Ribulose 5-phosphate <=> D-Xylulose 5-phosphate  (cytosol)
   Genes: WP_069987367.1

16. Cytidine hydrolase, EC 3.2.2.8
   Cytidine + H2O => Cytosine + D-Ribose  (cytosol)
   Genes: WP_069988783.1

17. Ribokinase, EC 2.7.1.15
   ATP + D-Ribose => ADP + H+ + Alpha-D-Ribose 5-phosphate  (cytosol)
   Genes: WP_069988784.1

18. Ribose 5-phosphate phosphatase
   H2O + Alpha-D-Ribose 5-phosphate => Phosphate + D-Ribose  (cytosol)
   Genes: WP_069986864.1

19. Deoxyribokinase, EC 2.7.1.15
   ATP + Deoxyribose => 2-Deoxy-D-ribose 5-phosphate + ADP + H+  (cytosol)
   Genes: WP_069988784.1

20. Deoxyribose-phosphate aldolase, EC 4.1.2.4
   2-Deoxy-D-ribose 5-phosphate => Acetaldehyde + Glyceraldehyde 3-phosphate  (cytosol)

21. Fatty acid oxidation (Butanoyl-CoA )
   Butanoyl-CoA + FAD + H2O + NAD+ => Acetoacetyl-CoA + FADH2 + H+ + NADH  (cytosol)

22. Fructose-1-phosphate kinase, EC 2.7.1.56
   ATP + D-Fructose 1-phosphate => ADP + D-Fructose 1,6-bisphosphate + H+  (cytosol)
   Genes: WP_069986894.1

23. Galactokinase, EC 2.7.1.6
   ATP + D-Galactose <=> ADP + Alpha-D-Galactose 1-phosphate + H+  (cytosol)

24. UDPglucose--hexose-1-phosphate uridylyltransferase, EC 2.7.7.12
   Alpha-D-Galactose 1-phosphate + UDPglucose <=> D-Glucose 1-phosphate + UDPgalactose  (cytosol)

25. Maltodextrin phosphorylase (maltopentaose), EC 2.4.1.1
   Maltopentaose + Phosphate <=> D-Glucose 1-phosphate + Maltotetraose  (cytosol)
   Genes: WP_069987829.1

26. Maltodextrin phosphorylase (maltohexaose), EC 2.4.1.1
   Maltohexaose + Phosphate <=> D-Glucose 1-phosphate + Maltopentaose  (cytosol)
   Genes: WP_069987829.1

27. Maltodextrin phosphorylase (maltoheptaose), EC 2.4.1.1
   Maltoheptaose + Phosphate <=> D-Glucose 1-phosphate + Maltohexaose  (cytosol)
   Genes: WP_069987829.1

28. Phosphoglucomutase, EC 5.4.2.5
   D-Glucose 1-phosphate <=> D-Glucose 6-phosphate  (cytosol)
   Genes: WP_069987028.1 or WP_069987368.1 or WP_069989364.1

29. Amylomaltase (maltohexaose), EC 2.4.1.25
   Maltose + Maltohexaose => D-Glucose + Maltoheptaose  (cytosol)
   Genes: WP_069987074.1

30. Maltodextrin glucosidase (maltoheptaose), EC 3.2.1.20
   H2O + Maltoheptaose => D-Glucose + Maltohexaose  (cytosol)
   Genes: WP_083256396.1

31. Maltodextrin glucosidase (maltohexaose), EC 3.2.1.20
   H2O + Maltohexaose => D-Glucose + Maltopentaose  (cytosol)
   Genes: WP_083256396.1

32. Amylomaltase (maltopentaose), EC 2.4.1.25
   Maltose + Maltopentaose => D-Glucose + Maltohexaose  (cytosol)
   Genes: WP_069987074.1

33. Maltodextrin glucosidase (maltopentaose), EC 3.2.1.74
   H2O + Maltopentaose => D-Glucose + Maltotetraose  (cytosol)
   Genes: WP_083256396.1

34. Amylomaltase (maltotetraose), EC 2.4.1.25
   Maltose + Maltotetraose => D-Glucose + Maltopentaose  (cytosol)
   Genes: WP_069987074.1

35. Maltodextrin glucosidase (maltotetraose)
   H2O + Maltotetraose => D-Glucose + Maltotriose  (cytosol)
   Genes: WP_083256396.1

36. Amylomaltase (maltotriose), EC 2.4.1.25
   Maltose + Maltotriose => D-Glucose + Maltotetraose  (cytosol)
   Genes: WP_069987074.1

37. Maltodextrin glucosidase (maltotriose), EC 3.2.1.20
   H2O + Maltotriose => D-Glucose + Maltose  (cytosol)
   Genes: WP_083256396.1

38. UDPglucose 4-epimerase, EC 5.1.3.2
   UDPglucose <=> UDPgalactose  (cytosol)
   Genes: WP_069988210.1 or WP_069989188.1 or WP_069989190.1

39. Galactitol-1-phosphate dehydrogenase, EC 1.1.1.251, 1.1.1.
   Galactitol 1-phosphate + NAD+ <=> H+ + NADH + D-Tagatose 6-phosphate  (cytosol)

40. Phosphofructokinase, EC 2.7.1.56
   ATP + D-Tagatose 6-phosphate => ADP + H+ + D-Tagatose 1,6-biphosphate  (cytosol)
   Genes: WP_069986894.1 or WP_083256419.1

41. Hydroxypyruvate reductase (NADH), EC 1.1.1.81
   H+ + Hydroxypyruvate + NADH => (R)-Glycerate + NAD+  (cytosol)
   Genes: WP_069987094.1

42. Ketoinositol reductase
   Myo-Inositol + NADP+ <=> H+ + NADPH + 2-Inosose  (cytosol)
   Genes: WP_069986813.1

43. Lyxose isomerase, EC 5.3.1.-
   L-Lyxose => L-Xylulose  (cytosol)
   Genes: WP_069988161.1

44. L-xylulokinase, EC 2.7.1.53
   ATP + L-Xylulose => ADP + H+ + L-Xylulose 5-phosphate  (cytosol)
   Genes: WP_069987366.1

45. L-xylulose 5-phosphate 3-epimerase, EC 5.1.3.22
   L-Xylulose 5-phosphate => L-Ribulose 5-phosphate  (cytosol)
   Genes: WP_069987365.1 or WP_069987367.1

46. 2-Oxobutanoate formate lyase, EC 2.3.1.54
   2-Oxobutanoate + CoA => Formate + Propanoyl-CoA  (cytosol)
   Genes: (WP_069986823.1 and WP_069986824.1) or (WP_069987949.1 and WP_069987951.1)

47. Pyruvate synthase
   2-Oxobutanoate + CoA + Ferredoxin (oxidized form 4:2) <=> CO2 + H+ + Propanoyl-CoA + Ferredoxin (reduced form 4:2)  (cytosol)
   Genes: WP_069988061.1 and WP_069988062.1 and WP_069988063.1 and WP_069988064.1

48. 4-methyl-2-oxopentaoate dehydrogenase (ferredoxin)
   4-Methyl-2-oxopentanoate + CoA + Ferredoxin (oxidized form 4:2) <=> CO2 + H+ + Isovaleryl-CoA + Ferredoxin (reduced form 4:2)  (cytosol)
   Genes: WP_069988061.1 and WP_069988062.1 and WP_069988063.1 and WP_069988064.1

49. 3-methyl-2-oxobutanoate dehydrogenase (ferredoxin)
   3-Methyl-2-oxobutanoate + CoA + Ferredoxin (oxidized form 4:2) <=> CO2 + H+ + Isobutyryl-CoA + Ferredoxin (reduced form 4:2)  (cytosol)
   Genes: WP_069988061.1 and WP_069988062.1 and WP_069988063.1 and WP_069988064.1

50. 3-methyl-2-oxopentanoate dehydrogenase (ferredoxin)
   (S)-3-Methyl-2-oxopentanoate + CoA + Ferredoxin (oxidized form 4:2) <=> CO2 + H+ + 2-Methylbutanoyl-CoA + Ferredoxin (reduced form 4:2)  (cytosol)
   Genes: WP_069988061.1 and WP_069988062.1 and WP_069988063.1 and WP_069988064.1

51. Propanoyl-CoA: succinate CoA-transferase, EC 2.8.3.1
   Propanoyl-CoA + Succinate => Propionate (n-C3:0) + Succinyl-CoA  (cytosol)

52. Propionate kinase, EC 2.7.2.15
   ADP + Propanoyl phosphate <=> ATP + Propionate (n-C3:0)  (cytosol)
   Genes: WP_069986970.1 or WP_069989051.1

53. Phosphate acetyltransferase, EC 2.3.1.8
   Phosphate + Propanoyl-CoA => CoA + Propanoyl phosphate  (cytosol)

54. Phenylacetate-CoA ligase, EC 6.2.1.30
   ATP + CoA + Phenylacetic acid => AMP + Phenylacetyl-CoA + Diphosphate  (cytosol)
   Genes: WP_069988118.1

55. Phosphoglycolate phosphatase, EC 3.1.3.18
   2-Phosphoglycolate + H2O => Glycolate + Phosphate  (cytosol)
   Genes: WP_069987318.1 or WP_069987340.1 or WP_069988694.1 or WP_083256324.1

56. Phosphomannomutase, EC 5.4.2.8
   D-Mannose 1-phosphate <=> D-Mannose 6-phosphate  (cytosol)
   Genes: WP_069989168.1

57. Mannose-6-phosphate isomerase, EC 5.3.1.8
   D-Mannose 6-phosphate <=> D-Fructose 6-phosphate  (cytosol)
   Genes: WP_069988632.1 or WP_069988640.1

58. D-fructose 6-phosphate phosphatase
   D-Fructose 6-phosphate + H2O => D-Fructose + Phosphate  (cytosol)
   Genes: WP_069986864.1

59. Hexokinase (D-fructose:ATP), EC 2.7.1.4
   ATP + D-Fructose => ADP + D-Fructose 6-phosphate + H+  (cytosol)
   Genes: WP_069987413.1

60. Mannose 6-phosphate phosphatase
   H2O + D-Mannose 6-phosphate => D-Mannose + Phosphate  (cytosol)
   Genes: WP_069986864.1

61. Hexokinase (D-mannose:ATP), EC 2.7.1.7
   ATP + D-Mannose => ADP + H+ + D-Mannose 6-phosphate  (cytosol)

62. Propanediol dehydratase, EC 4.2.1.28
   (S)-Propane-1,2-diol => H2O + Propanal  (cytosol)
   Genes: WP_069988710.1 and WP_069988711.1 and WP_069988712.1

63. L-rhamnose isomerase, EC 5.3.1.14
   L-Rhamnose <=> L-Rhamnulose  (cytosol)
   Genes: WP_069988161.1

64. Rhamnulokinase, EC 2.7.1.5
   ATP + L-Rhamnulose => ADP + H+ + L-Rhamnulose 1-phosphate  (cytosol)
   Genes: WP_069989052.1

65. Uridine hydrolase, EC 3.2.2.3
   H2O + Uridine => D-Ribose + Uracil  (cytosol)
   Genes: WP_069988783.1